One subsystem of AGORA2 Campylobacter jejuni subsp jejuni LMG 23223, a genome-scale metabolic model of Campylobacter jejuni subsp jejuni LMG 23223, version 2.01: 14 reactions and 13 genes.

- 2-(Acetamidomethylene)succinate + 2 H2O + H+ => Acetate + CO2 + Ammonium + Succinic semialdehyde in the cytosol. 2-(Acetamidomethylene)succinate amidohydrolase (deaminating,decarboxylating), encoded by CJE104_RS02715.
- D-Erythrose 4-phosphate + H2O + NAD+ <=> 4-Phospho-D-erythronate + 2 H+ + NADH in the cytosol. Erythrose 4-phosphate dehydrogenase (EC 1.2.1.72), encoded by 889241.3.979.peg.
- 4-Phospho-D-erythronate + NAD+ <=> H+ + NADH + 2-Oxo-3-hydroxy-4-phosphobutanoate in the cytosol. Erythronate 4-phosphate (4per) dehydrogenase (EC 1.1.1.290), encoded by 889241.3.1710_4.peg.
- L-glutamate + 2-Oxo-3-hydroxy-4-phosphobutanoate <=> 2-Oxoglutarate + O-Phospho-4-hydroxy-L-threonine in the cytosol. O-Phospho-4-hydroxy-L-threonine:2-oxoglutarate aminotransferase (EC 2.6.1.52), encoded by 889241.3.422.peg.
- H2O + O-Phospho-4-hydroxy-L-threonine => 4-Hydroxy-L-threonine + phosphate in the cytosol. 4-Hydroxy-L-threonine synthase (EC 4.2.3.1), encoded by CJE104_RS01245 or WP_002872962.1.
- NAD+ + O-Phospho-4-hydroxy-L-threonine <=> 2-Amino-3-oxo-4-phosphonooxybutyrate + H+ + NADH in the cytosol. NAD-dependent threonine 4-phosphate dehydrogenase (EC 1.1.1.262), encoded by 889241.3.545_6.peg.
- 2-Amino-3-oxo-4-phosphonooxybutyrate + H+ => 3-Amino-2-oxopropyl phosphate + CO2 in the cytosol. 4-hydroxythreonine-4-phosphate dehydrogenase (EC 1.1.1.262), encoded by WP_002872473.1 or CJE104_RS05630.
- 3-Amino-2-oxopropyl phosphate + 1-deoxy-D-xylulose 5-phosphate => 2 H2O + H+ + Pyridoxine 5-phosphate + phosphate in the cytosol. pyridoxine 5-phosphate synthase (EC 2.6.99.2), encoded by 889241.3.546.peg.
- NAD+ + O-Phospho-4-hydroxy-L-threonine <=> 3-Amino-2-oxopropyl phosphate + CO2 + NADH in the cytosol. 4-(phosphonooxy)threonine:NAD oxidoreductase, encoded by WP_002872473.1 or CJE104_RS05630.
- Glyceraldehyde 3-phosphate + L-glutamine + D-ribulose 5-phosphate(2-) => L-glutamate + 3 H2O + H+ + phosphate + Pyridoxal 5-phosphate in the cytosol. Pyridoxine biosynthesis glutamine amidotransferase (EC 2.4.2.-), no gene assigned.
- ATP + Pyridoxamine => ADP + H+ + Pyridoxamine 5-phosphate in the cytosol. Pyridoxamine Kinase (EC 2.7.1.35), encoded by CJE104_RS08015 or WP_002851909.1.
- H2O + O2 + Pyridoxamine 5-phosphate => Hydrogen peroxide + Ammonium + Pyridoxal 5-phosphate in the cytosol. Pyridoxamine 5-Phosphate Oxidase (EC 1.4.3.5), encoded by WP_002871633.1.
- ATP + Pyridoxal => ADP + H+ + Pyridoxal 5-phosphate in the cytosol. Pyridoxal Kinase (EC 2.7.1.35), encoded by WP_002851909.1 or CJE104_RS08015.
- ATP + Pyridoxine => ADP + H+ + Pyridoxine 5-phosphate in the cytosol. Pyridoxine Kinase (EC 2.7.1.35), encoded by CJE104_RS08015 or WP_002851909.1.

Genes: CJE104_RS02715, CJE104_RS01245, WP_002872962.1, WP_002872473.1, CJE104_RS05630, 889241.3.979.peg, 889241.3.422.peg, 889241.3.546.peg, 889241.3.1710_4.peg, 889241.3.545_6.peg, WP_002871633.1, CJE104_RS08015, WP_002851909.1

Subsystem: Vitamin B6 metabolism